Transport, Inner Membrane in Pseudomonas putida KT2440
Subsystem of Published model iJN746, a genome-scale metabolic model of Pseudomonas putida KT2440. It holds 74 reactions and 86 genes.
The model file names no subsystems; reactions are grouped by the subsystem or pathway that their identifiers have in BiGG, VMH, KEGG or MetaCyc, so a group may be only a fragment of its pathway.

1. 2-ketogluconate transporter
   2-Dehydro-D-gluconate [periplasm] + H+ [periplasm] → 2-Dehydro-D-gluconate [cytosol] + H+ [cytosol]
   Genes: PP_3377

2. DHCINM transport via diffusion ( periplasm)
   3,4-Dihydroxy-trans-cinnamate [periplasm] ⇌ 3,4-Dihydroxy-trans-cinnamate [cytosol]

3. 4-aminobutyrate transport in via proton symport (periplasm)
   4-Aminobutanoate [periplasm] + H+ [periplasm] → 4-Aminobutanoate [cytosol] + H+ [cytosol]
   Genes: PP_4106

4. 2-oxoglutarate reversible transport via symport (periplasm)
   2-Oxoglutarate [periplasm] + H+ [periplasm] ⇌ 2-Oxoglutarate [cytosol] + H+ [cytosol]
   Genes: PP_1400

5. L-arginine transport via ABC system (periplasm), EC 3.6.3.21
   L-Arginine [periplasm] + ATP [cytosol] + H2O [cytosol] → ADP [cytosol] + L-Arginine [cytosol] + H+ [cytosol] + Phosphate [cytosol]
   Genes: (PP_4484 and PP_4483 and PP_4485 and PP_4486) or (PP_1299 and PP_1298 and PP_1297 and PP_1300)

6. arginine/ornithine antiporter (periplasm)
   L-Arginine [periplasm] + Ornithine [cytosol] ⇌ L-Arginine [cytosol] + Ornithine [periplasm]
   Genes: PP_1002

7. ornithine transport via ABC system (periplasm), EC 3.6.3.21
   ATP [cytosol] + H2O [cytosol] + Ornithine [periplasm] → ADP [cytosol] + H+ [cytosol] + Ornithine [cytosol] + Phosphate [cytosol]
   Genes: PP_4484 and PP_4483 and PP_4485 and PP_4486

8. L-aspartate transport via ABC system (periplasm), EC 3.6.3.21
   L-Aspartate [periplasm] + ATP [cytosol] + H2O [cytosol] → ADP [cytosol] + L-Aspartate [cytosol] + H+ [cytosol] + Phosphate [cytosol]
   Genes: (PP_1070 and PP_1069 and PP_1068 and PP_1071) or (PP_1299 and PP_1298 and PP_1297 and PP_1300)

9. Aspartate transport via proton symport (2 H) (periplasm)
   L-Aspartate [periplasm] + 2 H+ [periplasm] → L-Aspartate [cytosol] + 2 H+ [cytosol]
   Genes: PP_1188

10. Benzoate proton symport periplasm
   Benzoate [periplasm] + H+ [periplasm] ⇌ Benzoate [cytosol] + H+ [cytosol]
   Genes: PP_1188 or PP_3165

11. catechol transport via diffusion ( periplasm)
   Catechol [periplasm] ⇌ Catechol [cytosol]

12. choline transport via ABC system (periplasm)
   ATP [cytosol] + Choline [periplasm] + H2O [cytosol] → ADP [cytosol] + Choline [cytosol] + H+ [cytosol] + Phosphate [cytosol]
   Genes: (PP_0869 or PP_0871) and PP_0870 and PP_0868

13. choline transport via proton symport (periplasm)
   Choline [periplasm] + H+ [periplasm] → Choline [cytosol] + H+ [cytosol]
   Genes: PP_5061

14. citrate transport in via proton symport
   Citrate [periplasm] + H+ [periplasm] ⇌ Citrate [cytosol] + H+ [cytosol]
   Genes: PP_2703 or PP_0147 or PP_2057

15. CO2 transporter via diffusion (periplasm)
   CO2 [periplasm] ⇌ CO2 [cytosol]

16. conyferyl alcohol transport via diffusion ( periplasm)
   Coniferol [periplasm] ⇌ Coniferol [cytosol]

17. L-carnitine transport via ABC system (periplasm)
   ATP [cytosol] + L-Carnitine [periplasm] + H2O [cytosol] → ADP [cytosol] + L-Carnitine [cytosol] + H+ [cytosol] + Phosphate [cytosol]
   Genes: (PP_0869 or PP_0871) and PP_0870 and PP_0868

18. L-cysteine uptake via ABC system (periplasm), EC 3.6.3.21
   ATP [cytosol] + L-Cysteine [periplasm] + H2O [cytosol] → ADP [cytosol] + L-Cysteine [cytosol] + H+ [cytosol] + Phosphate [cytosol]
   Genes: PP_0226 and PP_0225 and PP_0227

19. D-lactate transport via proton symport (periplasm)
   H+ [periplasm] + D-Lactate [periplasm] ⇌ H+ [cytosol] + D-Lactate [cytosol]
   Genes: PP_4735

20. ethanesulfonate transport via ABC system (periplasm)
   ATP [cytosol] + ethanesulfonate [periplasm] + H2O [cytosol] → ADP [cytosol] + ethanesulfonate [cytosol] + H+ [cytosol] + Phosphate [cytosol]
   Genes: (PP_0233 and PP_0231 and PP_0232) or (PP_0240 and PP_0239 and PP_0237)

21. ferulate transport via diffusion ( periplasm )
   Ferulate [periplasm] ⇌ Ferulate [cytosol]

22. Fumarate transport via proton symport (2 H) (periplasm)
   Fumarate [periplasm] + 2 H+ [periplasm] → Fumarate [cytosol] + 2 H+ [cytosol]
   Genes: PP_1188

23. GA/proton symport transport
   Gallic acid [periplasm] + H+ [periplasm] ⇌ Gallic acid [cytosol] + H+ [cytosol]

24. D-gluconate transport via proton symport, reversible (periplasm)
   D-Gluconate [periplasm] + H+ [periplasm] ⇌ D-Gluconate [cytosol] + H+ [cytosol]
   Genes: PP_3417

25. D-glucose transport via ABC system (periplasm), EC 3.6.3.17
   ATP [cytosol] + D-Glucose [periplasm] + H2O [cytosol] → ADP [cytosol] + D-Glucose [cytosol] + H+ [cytosol] + Phosphate [cytosol]
   Genes: PP_1015 and PP_1017 and PP_1016 and PP_1018

26. L-glutamate transport via ABC system (periplasm), EC 3.6.3.21
   ATP [cytosol] + L-Glutamate [periplasm] + H2O [cytosol] → ADP [cytosol] + L-Glutamate [cytosol] + H+ [cytosol] + Phosphate [cytosol]
   Genes: (PP_1070 and PP_1069 and PP_1068 and PP_1071) or (PP_1299 and PP_1298 and PP_1297 and PP_1300)

27. Na+/glutamate symport (periplasm)
   L-Glutamate [periplasm] + Sodium [periplasm] → L-Glutamate [cytosol] + Sodium [cytosol]
   Genes: PP_0996

28. Glyceraldehyde facilitated diffusion (periplasm)
   D-Glyceraldehyde [periplasm] ⇌ D-Glyceraldehyde [cytosol]
   Genes: PP_1076

29. Glycine betaine transport via ABC system (periplasm)
   ATP [cytosol] + Glycine betaine [periplasm] + H2O [cytosol] → ADP [cytosol] + Glycine betaine [cytosol] + H+ [cytosol] + Phosphate [cytosol]
   Genes: ((PP_0869 or PP_0871) and PP_0870 and PP_0868) or (PP_0295 and PP_0296 and PP_0294)

30. glycolate transport via proton symport, reversible (periplasm)
   Glycolate [periplasm] + H+ [periplasm] ⇌ Glycolate [cytosol] + H+ [cytosol]
   Genes: PP_4735

31. glycerol transport via channel (periplasm)
   Glycerol [cytosol] ⇌ Glycerol [periplasm]
   Genes: PP_1076

32. H2O transport via diffusion (periplasm)
   H2O [periplasm] ⇌ H2O [cytosol]

33. hydrogen transport diffusion (periplasm)
   H2 [periplasm] ⇌ H2 [cytosol]

34. L-histidine transport via ABC system (periplasm), EC 3.6.3.21
   ATP [cytosol] + H2O [cytosol] + L-Histidine [periplasm] → ADP [cytosol] + H+ [cytosol] + L-Histidine [cytosol] + Phosphate [cytosol]
   Genes: PP_1299 and PP_1298 and PP_1297 and PP_1300

35. isocitrate transport in via proton symport
   H+ [periplasm] + Isocitrate [periplasm] ⇌ H+ [cytosol] + Isocitrate [cytosol]
   Genes: PP_2057 or PP_2703 or PP_0147

36. L-isoleucine transport via ABC system (periplasm)
   ATP [cytosol] + H2O [cytosol] + L-Isoleucine [periplasm] → ADP [cytosol] + H+ [cytosol] + L-Isoleucine [cytosol] + Phosphate [cytosol]
   Genes: (PP_1138 and PP_1139 and PP_1140 and PP_1141 and PP_1137) or (PP_1299 and PP_1298 and PP_1297 and PP_1300) or (PP_4865 and PP_4866 and PP_4863 and PP_4864 and PP_4867)

37. isethionate transport via ABC system (periplasm)
   ATP [cytosol] + H2O [cytosol] + Isethionic acid [periplasm] → ADP [cytosol] + H+ [cytosol] + Isethionic acid [cytosol] + Phosphate [cytosol]
   Genes: (PP_0240 and PP_0239 and PP_0237) or (PP_0233 and PP_0231 and PP_0232)

38. L-leucine transport via ABC system (periplasm)
   ATP [cytosol] + H2O [cytosol] + L-Leucine [periplasm] → ADP [cytosol] + H+ [cytosol] + L-Leucine [cytosol] + Phosphate [cytosol]
   Genes: (PP_1138 and PP_1139 and PP_1140 and PP_1141 and PP_1137) or (PP_4865 and PP_4866 and PP_4863 and PP_4864 and PP_4867) or (PP_1299 and PP_1298 and PP_1297 and PP_1300)

39. L-lysine transport via ABC system (periplasm), EC 3.6.3.21
   ATP [cytosol] + H2O [cytosol] + L-Lysine [periplasm] → ADP [cytosol] + H+ [cytosol] + L-Lysine [cytosol] + Phosphate [cytosol]
   Genes: (PP_4484 and PP_4483 and PP_4485 and PP_4486) or (PP_3594 and PP_3593 and PP_3596 and PP_3597) or (PP_0281 and PP_0282 and PP_0283 and PP_0280)

40. L-lactate reversible transport via proton symport (periplasm)
   H+ [periplasm] + L-Lactate [periplasm] ⇌ H+ [cytosol] + L-Lactate [cytosol]
   Genes: PP_4735

41. Malate transport via proton symport (2 H) (periplasm)
   2 H+ [periplasm] + L-Malate [periplasm] → 2 H+ [cytosol] + L-Malate [cytosol]
   Genes: PP_1188

42. L-methionine transport via ABC system (periplasm)
   ATP [cytosol] + H2O [cytosol] + L-Methionine [periplasm] → ADP [cytosol] + H+ [cytosol] + L-Methionine [cytosol] + Phosphate [cytosol]
   Genes: PP_1299 and PP_1298 and PP_1297 and PP_1300

43. methanesulfonate transport via ABC system (periplasm)
   ATP [cytosol] + H2O [cytosol] + methanesulfonate [periplasm] → ADP [cytosol] + H+ [cytosol] + methanesulfonate [cytosol] + Phosphate [cytosol]
   Genes: (PP_0233 and PP_0231 and PP_0232) or (PP_0240 and PP_0239 and PP_0237)

44. passive diffusion
   m-Xylene [periplasm] ⇌ m-Xylene [cytosol]

45. Nicotinic acid transport via proton symport (periplasm)
   H+ [periplasm] + Nicotinate [periplasm] ⇌ H+ [cytosol] + Nicotinate [cytosol]

46. Phenylacetic acid transport via sodium symport. MSF
   Sodium [periplasm] + Phenylacetic acid [periplasm] ⇌ Sodium [cytosol] + Phenylacetic acid [cytosol]
   Genes: PP_3272

47. phosphatidylethanolamine transport via ABC system (n-C12:0, periplasm)
   ATP [cytosol] + H2O [cytosol] + phosphatidylethanolamine (didodecanoyl, n-C12:0) [cytosol] → ADP [cytosol] + H+ [cytosol] + phosphatidylethanolamine (didodecanoyl, n-C12:0) [periplasm] + Phosphate [cytosol]
   Genes: PP_4935

48. phosphatidylethanolamine transport via ABC system (n-C16:0, periplasm)
   ATP [cytosol] + H2O [cytosol] + phosphatidylethanolamine (dihexadecanoyl, n-C16:0) [cytosol] → ADP [cytosol] + H+ [cytosol] + phosphatidylethanolamine (dihexadecanoyl, n-C16:0) [periplasm] + Phosphate [cytosol]
   Genes: PP_4935

49. phosphatidylethanolamine transport via ABC system (n-C16:1, periplasm)
   ATP [cytosol] + H2O [cytosol] + phosphatidylethanolamine (dihexadec-9enoyl, n-C16:1) [cytosol] → ADP [cytosol] + H+ [cytosol] + phosphatidylethanolamine (dihexadec-9enoyl, n-C16:1) [periplasm] + Phosphate [cytosol]
   Genes: PP_4935

50. phosphatidylethanolamine transport via ABC system (n-C18:0, periplasm)
   ATP [cytosol] + H2O [cytosol] + phosphatidylethanolamine (dioctadecanoyl, n-C18:0) [cytosol] → ADP [cytosol] + H+ [cytosol] + phosphatidylethanolamine (dioctadecanoyl, n-C18:0) [periplasm] + Phosphate [cytosol]
   Genes: PP_4935

51. phosphatidylethanolamine transport via ABC system (n-C18:1, periplasm)
   ATP [cytosol] + H2O [cytosol] + phosphatidylethanolamine (dioctadec-11-enoyl, n-C18:1) [cytosol] → ADP [cytosol] + H+ [cytosol] + phosphatidylethanolamine (dioctadec-11-enoyl, n-C18:1) [periplasm] + Phosphate [cytosol]
   Genes: PP_4935

52. phosphatidylglycerophosphate transport via ABC system (n-C12:0, periplasm)
   ATP [cytosol] + H2O [cytosol] + Phosphatidylglycerophosphate (didodecanoyl, n-C12:0) [cytosol] → ADP [cytosol] + H+ [cytosol] + Phosphatidylglycerophosphate (didodecanoyl, n-C12:0) [periplasm] + Phosphate [cytosol]
   Genes: PP_4935

53. phosphatidylglycerophosphate transport via ABC system (n-C16:0, periplasm)
   ATP [cytosol] + H2O [cytosol] + Phosphatidylglycerophosphate (dihexadecanoyl, n-C16:0) [cytosol] → ADP [cytosol] + H+ [cytosol] + Phosphatidylglycerophosphate (dihexadecanoyl, n-C16:0) [periplasm] + Phosphate [cytosol]
   Genes: PP_4935

54. phosphatidylglycerophosphate transport via ABC system (n-C16:1, periplasm)
   ATP [cytosol] + H2O [cytosol] + Phosphatidylglycerophosphate (dihexadec-9-enoyl, n-C16:1) [cytosol] → ADP [cytosol] + H+ [cytosol] + Phosphatidylglycerophosphate (dihexadec-9-enoyl, n-C16:1) [periplasm] + Phosphate [cytosol]
   Genes: PP_4935

55. phosphatidylglycerophosphate transport via ABC system (n-C18:0, periplasm)
   ATP [cytosol] + H2O [cytosol] + Phosphatidylglycerophosphate (dioctadecanoyl, n-C18:0) [cytosol] → ADP [cytosol] + H+ [cytosol] + Phosphatidylglycerophosphate (dioctadecanoyl, n-C18:0) [periplasm] + Phosphate [cytosol]
   Genes: PP_4935

56. phosphatidylglycerophosphate transport via ABC system (n-C18:1, periplasm)
   ATP [cytosol] + H2O [cytosol] + Phosphatidylglycerophosphate (dioctadec-11-enoyl, n-C18:1) [cytosol] → ADP [cytosol] + H+ [cytosol] + Phosphatidylglycerophosphate (dioctadec-11-enoyl, n-C18:1) [periplasm] + Phosphate [cytosol]
   Genes: PP_4935

57. L-phenylalanine reversible transport via proton symport (periplasm)
   H+ [periplasm] + L-Phenylalanine [periplasm] ⇌ H+ [cytosol] + L-Phenylalanine [cytosol]
   Genes: PP_4492 or PP_4495

58. L-proline transport via ABC system (periplasm)
   ATP [cytosol] + H2O [cytosol] + L-Proline [periplasm] → ADP [cytosol] + H+ [cytosol] + Phosphate [cytosol] + L-Proline [cytosol]
   Genes: ((PP_0871 or PP_0869) and PP_0870 and PP_0868) or (PP_2774 and PP_2775) or (PP_1299 and PP_1298 and PP_1297 and PP_1300) or (PP_0295 and PP_0296 and PP_0294)

59. Na+/Proline-L symporter (periplasm)
   Sodium [periplasm] + L-Proline [periplasm] → Sodium [cytosol] + L-Proline [cytosol]
   Genes: PP_4946

60. putrescine transport via ABC system (periplasm), EC 3.6.3.31
   ATP [cytosol] + H2O [cytosol] + Putrescine [periplasm] → ADP [cytosol] + H+ [cytosol] + Phosphate [cytosol] + Putrescine [cytosol]
   Genes: (PP_0414 and PP_0412 and PP_0413 and PP_0411) or (PP_5179 and PP_5177 and PP_5182 and PP_5178) or (PP_5179 and PP_5177 and PP_5178 and PP_5180)

61. passive diffusion
   p-methyltoluene [periplasm] ⇌ p-methyltoluene [cytosol]

62. Quinate/proton symport transport
   H+ [periplasm] + Quinate [periplasm] ⇌ H+ [cytosol] + Quinate [cytosol]

63. D-ribose transport via ABC system (periplasm), EC 3.6.3.17
   ATP [cytosol] + H2O [cytosol] + D-Ribose [periplasm] → ADP [cytosol] + H+ [cytosol] + Phosphate [cytosol] + D-Ribose [cytosol]
   Genes: PP_2456 and PP_2455 and PP_2454 and PP_2459

64. L-serine reversible transport via proton symport (periplasm)
   H+ [periplasm] + L-Serine [periplasm] ⇌ H+ [cytosol] + L-Serine [cytosol]
   Genes: PP_3589

65. spermidine transport via ABC system (periplasm), EC 3.6.3.31
   ATP [cytosol] + H2O [cytosol] + Spermidine [periplasm] → ADP [cytosol] + H+ [cytosol] + Phosphate [cytosol] + Spermidine [cytosol]
   Genes: PP_0414 and PP_0412 and PP_0413 and PP_0411

66. succinate transport via proton symport (2 H) (periplasm)
   2 H+ [periplasm] + Succinate [periplasm] → 2 H+ [cytosol] + Succinate [cytosol]
   Genes: PP_1188

67. T4HCINNM transport via diffusion (periplasm)
   trans-4-Hydroxycinnamate [periplasm] ⇌ trans-4-Hydroxycinnamate [cytosol]

68. taurine transport via ABC system (periplasm), EC 3.6.3.36
   ATP [cytosol] + H2O [cytosol] + Taurine [periplasm] → ADP [cytosol] + H+ [cytosol] + Phosphate [cytosol] + Taurine [cytosol]
   Genes: (PP_0233 and PP_0231 and PP_0232) or (PP_0240 and PP_0239 and PP_0237)

69. L-threonine transport via ABC system (periplasm)
   ATP [cytosol] + H2O [cytosol] + L-Threonine [periplasm] → ADP [cytosol] + H+ [cytosol] + Phosphate [cytosol] + L-Threonine [cytosol]
   Genes: PP_1138 and PP_1139 and PP_1140 and PP_1141 and PP_1137

70. Toluene transport via diffusion
   Toluene [periplasm] ⇌ Toluene [cytosol]

71. L-tyrosine reversible transport via proton symport (periplasm)
   H+ [periplasm] + L-Tyrosine [periplasm] ⇌ H+ [cytosol] + L-Tyrosine [cytosol]
   Genes: PP_4492 or PP_4495

72. L-valine transport via ABC system (periplasm)
   ATP [cytosol] + H2O [cytosol] + L-Valine [periplasm] → ADP [cytosol] + H+ [cytosol] + Phosphate [cytosol] + L-Valine [cytosol]
   Genes: (PP_1299 and PP_1298 and PP_1297 and PP_1300) or (PP_1138 and PP_1139 and PP_1140 and PP_1141 and PP_1137) or (PP_1138 and PP_1139 and PP_1140 and PP_1141 and PP_1137) or (PP_4865 and PP_4866 and PP_4863 and PP_4864 and PP_4867)

73. Vanillate/proton symport transport
   H+ [periplasm] + Vanillate [periplasm] ⇌ H+ [cytosol] + Vanillate [cytosol]
   Genes: PP_3740

74. Vanillin/proton symport transport
   H+ [periplasm] + Vanillin [periplasm] ⇌ H+ [cytosol] + Vanillin [cytosol]
   Genes: PP_3740